Tryptophan metabolism in Campylobacter jejuni subsp. jejuni 00-2425
Subsystem of 1357994.3 (emmamglass/PATHGENN), a genome-scale metabolic model of Campylobacter jejuni subsp. jejuni 00-2425. It holds 4 reactions and 6 genes.
The model file names no subsystems; reactions are grouped by the subsystem or pathway that their identifiers have in BiGG, VMH, KEGG or MetaCyc, so a group may be only a fragment of its pathway.
Identifiers like vei:Veis_0353 are KEGG genes, often of other species, which seem to stand in for this genome's matching genes.

1. Indole Acetamide Hydrolase, EC 3.5.1.4
   Indole-3-acetamide + H2O -> Indoleacetate + NH3  (cytosol)
   Genes: vei:Veis_0353 or lagg:B0E33_10030

2. 3-Indoleacetonitrile aminohydrolase, EC 3.5.5.1
   3-Indoleacetonitrile + 2 H2O <-> NH3 + Indoleacetate  (cytosol)
   Genes: cji:CJSA_0999

3. Hydorogen-peroxide:hydrogen-peroxide oxidoreductase, EC 1.11.1.21, 1.11.1.6
   2 3-Hydroxyanthranilate + 4 O2 -> 2 O2- + Cinnavalininate + 2 H2O2 + 2 H+  (cytosol)
   Genes: cje:Cj1385

4. 2-Aminomuconate Aminohydrolase, EC 3.5.99.5
   o-Aminomuconate + H2O -> NH3 + 4-Oxalocrotonate  (cytosol)
   Genes: plk:CIK06_22400 or ruf:TH63_01400